AGORA2 Staphylococcus aureus subsp aureus TCH70: Heme synthesis
Organism: Staphylococcus aureus subsp aureus TCH70
10 reactions and 10 genes.

- L-Glutamate 1-semialdehyde <-> 5-Amino-4-oxopentanoate in the cytosol. glutamate-1-semialdehyde aminotransferase (EC 5.4.3.8), encoded by HMPREF0773_RS21520 or HMPREF0773_RS20410.
- 2 5-Amino-4-oxopentanoate -> 2 Water + proton + Porphobilinogen in the cytosol. Porphobilinogen Synthase (EC 4.2.1.24), encoded by HMPREF0773_RS21515.
- Water + 4 Porphobilinogen -> Hydroxymethylbilane + 4 Ammonium in the cytosol. Hydroxymethylbilane Synthase (EC 2.5.1.61, 4.3.1.8), encoded by HMPREF0773_RS21505.
- Hydroxymethylbilane -> Water + Uroporphyrinogen III in the cytosol. Uroporphyrinogen-Iii Synthase (EC 4.2.1.75), encoded by HMPREF0773_RS21510.
- 4 proton + Uroporphyrinogen III -> 4 Carbon dioxide + Coproporphyrinogen III in the cytosol. Uroporphyrinogen Decarboxylase (Uroporphyrinogen Iii) (EC 4.1.1.37), encoded by HMPREF0773_RS20685.
- Coproporphyrinogen III + 2 proton + O2 -> 2 Carbon dioxide + 2 Water + Protoporphyrinogen IX in the cytosol. Coproporphyrinogen Oxidase (O2 Required) (EC 1.3.3.3), encoded by HMPREF0773_RS21890.
- 3 O2 + 2 Protoporphyrinogen IX -> 6 Water + 2 Protoporphyrin in the cytosol. protoporphyrin hydrolase (EC 1.3.3.4), encoded by HMPREF0773_RS20695.
- Fe2+ + Protoporphyrin -> 2 proton + Protoheme in the cytosol. Ferrochelatase, Cytosol, encoded by HMPREF0773_RS20690.
- Farnesyl diphosphate + Water + Protoheme -> Heme O + Diphosphate in the cytosol. Heme O synthase (EC 2.5.1.-), encoded by HMPREF0773_RS24510.
- UroporphyrinogenI + 4 proton -> 4 Carbon dioxide + Coproporphyrinogen I in the cytosol. uroporphyrinogen decarboxylase (uroporphyrinogen I) (EC 4.1.1.37), encoded by HMPREF0773_RS20685.

Genes: HMPREF0773_RS21890, HMPREF0773_RS20690, HMPREF0773_RS21520, HMPREF0773_RS20410, HMPREF0773_RS24510, HMPREF0773_RS21505, HMPREF0773_RS21515, HMPREF0773_RS20695, HMPREF0773_RS21510, HMPREF0773_RS20685